consensus_com (YunliEricHsieh/IMIC): Reactions with no subsystem (part 114 of 162)
Organism: an organism or community that the file does not name
46886 reactions and 11786 genes.

31878. MNXR173331_c14_r
   MNXM736965 + MNXM1105027 → MNXM1107192 + MNXM1106720  (cytosol_14)
   Genes: HLV39_RS04230 or HLV39_RS05650 or HLV39_RS10110 or HLV39_RS09930 or HLV39_RS09985 or HLV39_RS10090 or HLV39_RS10300 or HLV39_RS11605 or HLV39_RS12770 or HLV39_RS12785

31879. MNXR145569_c14
   MNXM1107192 + MNXM727389 → MNXM46 + MNXM7517  (cytosol_14)
   Genes: HLV39_RS00460 or HLV39_RS03595

31880. MNXR99705_c14_r
   MNXM1107192 → H2O + MNXM737340  (cytosol_14)
   Genes: HLV39_RS00490 or HLV39_RS12105

31881. MNXR146111_c14
   3 MNXM737340 + MNXM351 → 3 MNXM25 + MNXM1108136  (cytosol_14)

31882. MNXR138059_c14_r
   MNXM737340 + MNXM739527 → MNXM722743  (cytosol_14)
   Genes: HLV39_RS15065

31883. MNXR138059_c14
   MNXM722743 → MNXM737340 + MNXM739527  (cytosol_14)
   Genes: HLV39_RS15065

31884. MNXR101342_c14_r
   MNXM737340 → MNXM1239  (cytosol_14)

31885. MNXR101342_c14
   MNXM1239 → MNXM737340  (cytosol_14)

31886. MNXR154721_c14
   H2O + MNXM739527 → MNXM729302 + MNXM732471  (cytosol_14)
   Genes: HLV39_RS10635

31887. MNXR112547_c14_r
   MNXM26 + MNXM732471 → H2O + MNXM3314  (cytosol_14)

31888. MNXR112547_c14
   H2O + MNXM3314 → MNXM26 + MNXM732471  (cytosol_14)

31889. MNXR109645_c14_r
   MNXM26 + MNXM1104673 → MNXM1 + MNXM1104266 + MNXM728199  (cytosol_14)
   Genes: HLV39_RS00420 or HLV39_RS00495 or HLV39_RS01365 or HLV39_RS05430 or HLV39_RS06605 or HLV39_RS08530 or HLV39_RS12500 or HLV39_RS13475 or HLV39_RS13930 or HLV39_RS14040

31890. MNXR111417_c14_r
   MNXM26 + MNXM738113 → MNXM1 + MNXM1104266 + MNXM5523  (cytosol_14)
   Genes: HLV39_RS01900

31891. MNXR111669_c14_r
   MNXM26 + MNXM733979 → MNXM2078  (cytosol_14)
   Genes: HLV39_RS12815

31892. MNXR148203_c14
   MNXM2078 → H2O + MNXM732402  (cytosol_14)
   Genes: HLV39_RS07035

31893. MNXR148203_c14_r
   H2O + MNXM732402 → MNXM2078  (cytosol_14)
   Genes: HLV39_RS07035

31894. MNXR111669_c14
   MNXM2078 → MNXM26 + MNXM733979  (cytosol_14)
   Genes: HLV39_RS12815

31895. MNXR116529_c14_r
   MNXM26 + MNXM3159 → MNXM1 + MNXM1104266 + MNXM733230  (cytosol_14)
   Genes: HLV39_RS00420 or HLV39_RS00495 or HLV39_RS01365 or HLV39_RS05430 or HLV39_RS06605 or HLV39_RS08530 or HLV39_RS12500 or HLV39_RS13475 or HLV39_RS13930 or HLV39_RS14040

31896. MNXR173359_c14_r
   MNXM26 + MNXM3159 → MNXM1 + MNXM1104266 + MNXM733231  (cytosol_14)
   Genes: HLV39_RS00420 or HLV39_RS00495 or HLV39_RS01365 or HLV39_RS05430 or HLV39_RS06605 or HLV39_RS08530 or HLV39_RS12500 or HLV39_RS13475 or HLV39_RS13930 or HLV39_RS14040

31897. MNXR111670_c14
   MNXM727276 + MNXM733979 → MNXM1104266 + MNXM738155  (cytosol_14)
   Genes: HLV39_RS04230 or HLV39_RS05650 or HLV39_RS10110 or HLV39_RS09930 or HLV39_RS09985 or HLV39_RS10090 or HLV39_RS10300 or HLV39_RS11605 or HLV39_RS12770 or HLV39_RS12785 and HLV39_RS09560

31898. MNXR106586_c14
   MNXM739527 → MNXM1552  (cytosol_14)

31899. MNXR106586_c14_r
   MNXM1552 → MNXM739527  (cytosol_14)

31900. MNXR95945_c14
   H2O + MNXM739527 → MNXM741175 + MNXM117  (cytosol_14)

31901. MNXR153020_c14
   MNXM3 + MNXM739527 + MNXM90751 → MNXM1 + MNXM11 + MNXM728294 + MNXM741231  (cytosol_14)
   Genes: HLV39_RS14335

31902. MNXR173073_c14
   2 MNXM1104180 → MNXM6568 + MNXM1105027  (cytosol_14)
   Genes: HLV39_RS08565

31903. MNXR189852_c14
   H2O + MNXM3 + MNXM1103553 + MNXM58 → MNXM11 + MNXM9 + MNXM1103285 + MNXM1103086  (cytosol_14)
   Genes: HLV39_RS07320

31904. MNXR154696_c14
   MNXM741333 + MNXM1103086 → 2 MNXM1 + MNXM728294 + MNXM729075 + MNXM726339  (cytosol_14)
   Genes: HLV39_RS02960

31905. MNXR188165_c14
   MNXM1103086 + 2 MNXM490899 → MNXM1 + MNXM728294 + MNXM726339 + MNXM729383  (cytosol_14)
   Genes: HLV39_RS02960

31906. MNXR135185_c14_r
   MNXM729383 + MNXM18682 → 2 MNXM490899 + MNXM6293  (cytosol_14)

31907. MNXR100097_c14
   MNXM8 + 2 MNXM490899 → MNXM1 + MNXM10 + MNXM729383  (cytosol_14)
   Genes: HLV39_RS03465

31908. MNXR145127_c14_r
   MNXM729383 + MNXM741339 → 2 MNXM490899 + MNXM729081  (cytosol_14)

31909. MNXR100136_c14
   H2O + MNXM490899 → MNXM741173 + MNXM683  (cytosol_14)
   Genes: HLV39_RS04780

31910. MNXR95828_c14
   H2O + MNXM683 → MNXM29 + MNXM738068  (cytosol_14)
   Genes: HLV39_RS00590 or HLV39_RS04350 or HLV39_RS04940 or HLV39_RS12035 or HLV39_RS12580

31911. MNXR96994_c14
   H2O + MNXM738068 → MNXM1 + MNXM729302 + MNXM23 + MNXM124865  (cytosol_14)
   Genes: HLV39_RS01865 or HLV39_RS03115 or HLV39_RS08745 or HLV39_RS13335

31912. MNXR104382_c14
   MNXM124865 + MNXM820 → MNXM25 + MNXM123  (cytosol_14)
   Genes: HLV39_RS03115 and HLV39_RS13335

31913. MNXR112153_c14
   MNXM123 → MNXM1 + MNXM124865 + MNXM1454  (cytosol_14)
   Genes: HLV39_RS03115 or HLV39_RS08745 or HLV39_RS13335

31914. MNXR112157_c14
   H2O + MNXM1454 → MNXM729302 + MNXM159  (cytosol_14)
   Genes: HLV39_RS03115 or HLV39_RS08745 or HLV39_RS13335

31915. MNXR112155_c14_r
   MNXM652 + MNXM1454 → MNXM738804  (cytosol_14)
   Genes: HLV39_RS03115 or HLV39_RS08745 or HLV39_RS13335

31916. MNXR112155_c14
   MNXM738804 → MNXM652 + MNXM1454  (cytosol_14)
   Genes: HLV39_RS03115 or HLV39_RS08745 or HLV39_RS13335

31917. MNXR152926_c14
   MNXM652 + MNXM739517 → MNXM1 + MNXM26 + MNXM738804  (cytosol_14)
   Genes: HLV39_RS03115 or HLV39_RS13335

31918. MNXR104383_c14
   MNXM652 + MNXM820 → MNXM1 + MNXM25 + MNXM738804  (cytosol_14)
   Genes: HLV39_RS03115

31919. MNXR190611_c14_r
   MNXM1105760 + MNXM123 → H2O + MNXM1102167  (cytosol_14)
   Genes: HLV39_RS06130

31920. MNXR134353_c14
   MNXM738068 + MNXM739517 → MNXM1 + MNXM26 + MNXM729663  (cytosol_14)
   Genes: HLV39_RS03115

31921. MNXR151548_c14
   H2O + MNXM729663 → MNXM729302 + MNXM159 + MNXM738068  (cytosol_14)
   Genes: HLV39_RS03115 or HLV39_RS08745 or HLV39_RS13335

31922. MNXR177585_c14
   MNXM738068 + MNXM683581 → MNXM1105732 + MNXM683582  (cytosol_14)
   Genes: HLV39_RS04350 or HLV39_RS05695

31923. PDYXPT c14 r
   MNXM1105732 + MNXM311 → MNXM23 + MNXM548  (cytosol_14)
   Genes: HLV39_RS11800

31924. MNXR103367_c14
   H2O + MNXM735438 + MNXM548 → MNXM729302 + MNXM732620 + MNXM311  (cytosol_14)
   Genes: HLV39_RS10935

31925. MNXR134413_c14_r
   MNXM1105732 + MNXM12354 → H2O + MNXM163857  (cytosol_14)
   Genes: HLV39_RS04975

31926. MNXR134413_c14
   H2O + MNXM163857 → MNXM1105732 + MNXM12354  (cytosol_14)
   Genes: HLV39_RS04975

31927. MNXR137144_c14_r
   MNXM1105732 + MNXM142 → H2O + MNXM8264  (cytosol_14)
   Genes: HLV39_RS12035 or HLV39_RS12580 or HLV39_RS04940

31928. MNXR137144_c14
   H2O + MNXM8264 → MNXM1105732 + MNXM142  (cytosol_14)
   Genes: HLV39_RS12035 or HLV39_RS12580 or HLV39_RS04940

31929. MNXR103402_c14
   MNXM8 + MNXM142 → MNXM1 + MNXM10 + MNXM114087  (cytosol_14)
   Genes: HLV39_RS13935

31930. MNXR104714_c14
   MNXM142 → MNXM729302 + MNXM159  (cytosol_14)
   Genes: HLV39_RS00625

31931. MNXR146548_c14
   MNXM3 + MNXM142 + MNXM90883 → 2 MNXM1 + MNXM11 + MNXM728294 + MNXM741236  (cytosol_14)
   Genes: HLV39_RS12550

31932. MNXR177586_c14
   2 MNXM169 + MNXM683582 + MNXM8251 → MNXM728294 + 2 MNXM178 + MNXM683581 + MNXM730271  (cytosol_14)
   Genes: HLV39_RS04350 or HLV39_RS05695

31933. MNXR174220_c14
   2 MNXM1102072 + MNXM738068 + MNXM1020 → 2 MNXM1103313 + MNXM1105732 + 2 MNXM738804 + MNXM304  (cytosol_14)
   Genes: HLV39_RS07240

31934. MNXR190726_c14
   MNXM3 + MNXM304 → MNXM11 + MNXM1104306  (cytosol_14)
   Genes: HLV39_RS14845

31935. MNXR147683_c14_r
   MNXM738068 + MNXM820 → MNXM1 + MNXM25 + MNXM729663  (cytosol_14)
   Genes: HLV39_RS03115

31936. MNXR151505_c14
   H2O + MNXM729663 → MNXM729302 + MNXM23 + MNXM123  (cytosol_14)
   Genes: HLV39_RS01865 or HLV39_RS03115 or HLV39_RS08745 or HLV39_RS13335

31937. MNXR147201_c14_r
   MNXM683 + MNXM730665 → MNXM490899 + MNXM381  (cytosol_14)
   Genes: HLV39_RS04780

31938. MNXR147201_c14
   MNXM490899 + MNXM381 → MNXM683 + MNXM730665  (cytosol_14)
   Genes: HLV39_RS04780

31939. MNXR142118_c14
   2 MNXM490899 + MNXM730648 → H2O + MNXM729383 + MNXM739655  (cytosol_14)
   Genes: HLV39_RS08230

31940. MNXR110746_c14
   2 MNXM490899 + MNXM730447 → H2O + MNXM729383 + MNXM2059  (cytosol_14)
   Genes: HLV39_RS08230

31941. MNXR135185_c14
   2 MNXM490899 + MNXM6293 → MNXM729383 + MNXM18682  (cytosol_14)

31942. MNXR145127_c14
   2 MNXM490899 + MNXM729081 → MNXM729383 + MNXM741339  (cytosol_14)

31943. MNXR145908_c14
   MNXM1104555 + MNXM741339 → MNXM1 + MNXM1103458 + MNXM726339 + MNXM729081  (cytosol_14)
   Genes: HLV39_RS02960

31944. MNXR153002_c14
   MNXM741334 + MNXM1103086 → MNXM1 + MNXM728294 + MNXM726339 + MNXM729079  (cytosol_14)
   Genes: HLV39_RS02960

31945. MNXR188157_c14_r
   2 MNXM1103285 → H2O + MNXM1102064  (cytosol_14)
   Genes: HLV39_RS00880

31946. MNXR188157_c14
   H2O + MNXM1102064 → 2 MNXM1103285  (cytosol_14)
   Genes: HLV39_RS00880

31947. MNXR104379_c14
   MNXM3 + MNXM602 → MNXM1 + MNXM40333 + MNXM1265  (cytosol_14)
   Genes: HLV39_RS03380 or HLV39_RS14280

31948. MNXR152273_c14
   MNXM3 + MNXM59271 + MNXM1107410 → MNXM1 + MNXM9 + MNXM40333 + MNXM147329  (cytosol_14)
   Genes: HLV39_RS13235

31949. MNXR105116_c14
   H2O + MNXM147329 → MNXM1105731 + MNXM1446  (cytosol_14)

31950. MNXR152193_c14
   MNXM1105731 + MNXM737825 → H2O + MNXM88338  (cytosol_14)
   Genes: HLV39_RS13185 or HLV39_RS12980

31951. MNXR189592_c14
   H2O + MNXM88338 → MNXM1104679 + MNXM88341  (cytosol_14)

31952. MNXR148804_c14
   MNXM3 + MNXM1104679 + MNXM1108472 → MNXM1 + MNXM9 + MNXM40333 + MNXM730303  (cytosol_14)
   Genes: HLV39_RS12990

31953. MNXR189592_c14_r
   MNXM1104679 + MNXM88341 → H2O + MNXM88338  (cytosol_14)

31954. MNXR152207_c14_r
   MNXM1104679 + MNXM738662 → H2O + MNXM741013  (cytosol_14)

31955. MNXR145563_c14
   H2O + MNXM741013 → MNXM1105731 + MNXM738656  (cytosol_14)
   Genes: HLV39_RS13185 or HLV39_RS12980

31956. MNXR152195_c14
   MNXM1105731 + MNXM730139 → H2O + MNXM87121  (cytosol_14)
   Genes: HLV39_RS13185 or HLV39_RS12980

31957. MNXR95693_c14_r
   MNXM1105731 → MNXM1105732  (cytosol_14)
   Genes: HLV39_RS13305 or HLV39_RS15210

31958. MNXR190928_c14_r
   MNXM1105731 + MNXM916 → MNXM23 + MNXM1104802  (cytosol_14)

31959. MNXR145563_c14_r
   MNXM1105731 + MNXM738656 → H2O + MNXM741013  (cytosol_14)
   Genes: HLV39_RS13185 or HLV39_RS12980

31960. MNXR152207_c14
   H2O + MNXM741013 → MNXM1104679 + MNXM738662  (cytosol_14)

31961. MNXR152199_c14
   H2O + MNXM738662 → MNXM1105731 + MNXM741015  (cytosol_14)
   Genes: HLV39_RS13185 or HLV39_RS12980

31962. MNXR152197_c14_r
   MNXM1105731 + MNXM741018 → H2O + MNXM738656  (cytosol_14)
   Genes: HLV39_RS13185 or HLV39_RS12980

31963. MNXR152197_c14
   H2O + MNXM738656 → MNXM1105731 + MNXM741018  (cytosol_14)
   Genes: HLV39_RS13185 or HLV39_RS12980

31964. MNXR152199_c14_r
   MNXM1105731 + MNXM741015 → H2O + MNXM738662  (cytosol_14)
   Genes: HLV39_RS13185 or HLV39_RS12980

31965. MNXR152205_c14_r
   MNXM1105731 + MNXM741015 → H2O + MNXM741018  (cytosol_14)

31966. MNXR152205_c14
   H2O + MNXM741018 → MNXM1105731 + MNXM741015  (cytosol_14)

31967. MNXR152209_c14_r
   MNXM1105731 + MNXM741020 → H2O + MNXM741015  (cytosol_14)

31968. MNXR152209_c14
   H2O + MNXM741015 → MNXM1105731 + MNXM741020  (cytosol_14)

31969. MNXR146759_c14
   MNXM3 + MNXM731281 → MNXM1 + MNXM40333 + MNXM186  (cytosol_14)
   Genes: HLV39_RS03395

31970. MNXR103434_c14_r
   MNXM186 → MNXM901  (cytosol_14)

31971. MNXR104083_c14_r
   MNXM186 → MNXM145  (cytosol_14)
   Genes: HLV39_RS00920

31972. MNXR104083_c14
   MNXM145 → MNXM186  (cytosol_14)
   Genes: HLV39_RS00920

31973. MNXR106812_c14_r
   MNXM258 + MNXM186 → MNXM1107898 + MNXM739946  (cytosol_14)
   Genes: HLV39_RS06145

31974. MNXR112107_c14_r
   MNXM1107898 + MNXM258 → MNXM733314 + MNXM739946  (cytosol_14)
   Genes: HLV39_RS09040

31975. MNXR113173_c14
   MNXM733314 → MNXM4551  (cytosol_14)
   Genes: HLV39_RS14485

31976. MNXR113173_c14_r
   MNXM4551 → MNXM733314  (cytosol_14)
   Genes: HLV39_RS14485

31977. MNXR110598_c14_r
   MNXM739946 + MNXM1108350 → MNXM256 + MNXM186  (cytosol_14)
   Genes: HLV39_RS06145

31978. MNXR144603_c14_r
   MNXM256 + MNXM730790 → MNXM1024 + MNXM739428  (cytosol_14)
   Genes: HLV39_RS06575 and HLV39_RS06570

31979. MNXR142264_c14_r
   MNXM256 + MNXM738205 → MNXM1024 + MNXM739352  (cytosol_14)
   Genes: HLV39_RS06575 and HLV39_RS06570

31980. MNXR191976_c14_r
   MNXM1107898 → MNXM1105856  (cytosol_14)
   Genes: HLV39_RS15520

31981. MNXR191107_c14_r
   MNXM1105856 → MNXM1105858  (cytosol_14)
   Genes: HLV39_RS15520

31982. MNXR136808_c14_r
   MNXM1105856 → MNXM1106068  (cytosol_14)
   Genes: HLV39_RS16100 or HLV39_RS14920

31983. MNXR145972_c14_r
   MNXM1107898 → MNXM1105855  (cytosol_14)
   Genes: HLV39_RS15520

31984. MNXR191166_c14
   MNXM3 + MNXM145 → MNXM1 + MNXM40333 + MNXM1106709  (cytosol_14)
   Genes: HLV39_RS01010

31985. MNXR190887_c14
   MNXM145 → MNXM1 + MNXM39 + MNXM1102295  (cytosol_14)
   Genes: HLV39_RS14235

31986. MNXR189850_c14_r
   MNXM145 → MNXM1104056  (cytosol_14)
   Genes: HLV39_RS00630

31987. MNXR95132_c14_r
   MNXM145 → MNXM1137677  (cytosol_14)
   Genes: HLV39_RS07445

31988. MNXR95132_c14
   MNXM1137677 → MNXM145  (cytosol_14)
   Genes: HLV39_RS07445

31989. MNXR152039_c14
   H2O + MNXM73 + MNXM1137677 → MNXM9 + MNXM739664  (cytosol_14)
   Genes: HLV39_RS05140

31990. MNXR152025_c14
   H2O + MNXM739664 → MNXM9 + MNXM734869  (cytosol_14)

31991. MNXR148108_c14
   MNXM1103718 + MNXM734869 → MNXM1 + MNXM11 + MNXM1108329  (cytosol_14)
   Genes: HLV39_RS08075

31992. MNXR145665_c14
   MNXM1108329 + MNXM731760 → MNXM1 + MNXM1103302 + MNXM1101307  (cytosol_14)
   Genes: HLV39_RS14415

31993. MNXR145669_c14
   MNXM1108329 + MNXM1101307 → MNXM1 + MNXM1103302 + MNXM1104740  (cytosol_14)
   Genes: HLV39_RS14415

31994. MNXR149152_c14
   MNXM1104740 + MNXM726235 → MNXM740696 + MNXM731017  (cytosol_14)
   Genes: HLV39_RS14455

31995. MNXR146894_c14
   MNXM3 + MNXM735704 → MNXM40333 + MNXM729018  (cytosol_14)
   Genes: HLV39_RS04345

31996. MNXR147611_c14
   H2O + MNXM729018 → MNXM1 + MNXM9 + MNXM735704  (cytosol_14)

31997. MNXR145338_c14
   MNXM3 + MNXM729613 → MNXM1 + MNXM40333 + MNXM1104787  (cytosol_14)
   Genes: HLV39_RS02965

31998. MNXR191073_c14
   MNXM1104787 → MNXM435 + MNXM77  (cytosol_14)
   Genes: HLV39_RS06160

31999. MNXR191073_c14_r
   MNXM435 + MNXM77 → MNXM1104787  (cytosol_14)
   Genes: HLV39_RS06160

32000. MNXR146784_c14_r
   MNXM258 + MNXM77 → MNXM507505  (cytosol_14)

32001. MNXR146784_c14
   MNXM507505 → MNXM258 + MNXM77  (cytosol_14)

32002. MNXR97842_c14
   H2O + MNXM8 + MNXM258 → 2 MNXM1 + MNXM10 + MNXM1407  (cytosol_14)
   Genes: HLV39_RS06150

32003. MNXR153527_c14_r
   MNXM732880 + MNXM77 → MNXM731750  (cytosol_14)
   Genes: HLV39_RS10135

32004. MNXR153527_c14
   MNXM731750 → MNXM732880 + MNXM77  (cytosol_14)
   Genes: HLV39_RS10135

32005. MNXR146574_c14_r
   MNXM77 → MNXM739946  (cytosol_14)
   Genes: HLV39_RS00180

32006. MNXR192665_c14_r
   MNXM1105762 + MNXM77 → MNXM1 + MNXM66 + MNXM1105937  (cytosol_14)
   Genes: HLV39_RS03400

32007. MNXR145990_c14
   MNXM66 + MNXM736316 → MNXM1 + MNXM1103302 + MNXM739994  (cytosol_14)
   Genes: HLV39_RS05000 or HLV39_RS03995

32008. MNXR145982_c14
   H2O + MNXM739994 → MNXM739991 + MNXM9  (cytosol_14)
   Genes: HLV39_RS14215

32009. MNXR145992_c14
   MNXM66 + MNXM736453 → MNXM1 + MNXM1103302 + MNXM739997  (cytosol_14)
   Genes: HLV39_RS05000 or HLV39_RS03995

32010. MNXR145984_c14
   H2O + MNXM739997 → MNXM737492 + MNXM9  (cytosol_14)
   Genes: HLV39_RS14215

32011. MNXR135017_c14
   MNXM66 + MNXM12236 → MNXM77 + MNXM89812  (cytosol_14)
   Genes: HLV39_RS08365

32012. MNXR147433_c14
   MNXM66 + MNXM732256 → MNXM1103302 + MNXM740943  (cytosol_14)
   Genes: HLV39_RS03995

32013. MNXR147494_c14
   H2O + MNXM740943 → MNXM1 + MNXM9 + MNXM725992  (cytosol_14)

32014. MNXR136187_c14
   H2O + MNXM740943 → MNXM1 + MNXM9 + MNXM90562  (cytosol_14)

32015. MNXR149707_c14
   MNXM66 + MNXM729261 → MNXM727276 + MNXM729350  (cytosol_14)
   Genes: HLV39_RS13810

32016. MNXR190182_c14
   MNXM3 + MNXM727276 + MNXM217 → MNXM1 + MNXM11 + MNXM728294 + MNXM1104318  (cytosol_14)
   Genes: HLV39_RS12835

32017. MNXR145883_c14
   MNXM3 + MNXM727276 + MNXM737266 → 2 MNXM1 + MNXM11 + MNXM728294 + MNXM1104563  (cytosol_14)
   Genes: HLV39_RS10305

32018. MNXR107869_c14
   MNXM3 + MNXM727276 + MNXM4290 → MNXM11 + MNXM728294 + MNXM2321  (cytosol_14)
   Genes: HLV39_RS09880

32019. MNXR146487_c14
   MNXM3 + MNXM727276 + MNXM1212 → MNXM1 + MNXM11 + MNXM728294 + MNXM726805  (cytosol_14)
   Genes: HLV39_RS09880

32020. MNXR145795_c14
   MNXM726805 → MNXM727276 + MNXM552  (cytosol_14)
   Genes: HLV39_RS14050

32021. MNXR109642_c14
   MNXM727276 + MNXM735308 → MNXM1 + MNXM1104266 + MNXM1104318  (cytosol_14)
   Genes: HLV39_RS04230 or HLV39_RS05650 or HLV39_RS10110 or HLV39_RS09930 or HLV39_RS09985 or HLV39_RS10090 or HLV39_RS10300 or HLV39_RS11605 or HLV39_RS12770 or HLV39_RS12785 and HLV39_RS09560

32022. MNXR111059_c14
   MNXM3 + MNXM727276 + MNXM3318 → MNXM11 + MNXM728294 + MNXM3070  (cytosol_14)
   Genes: HLV39_RS12835

32023. MNXR134815_c14
   MNXM3 + MNXM727276 + MNXM3990 → MNXM11 + MNXM728294 + MNXM5743  (cytosol_14)
   Genes: HLV39_RS04510

32024. MNXR136204_c14
   MNXM66 + MNXM5743 → MNXM727276 + MNXM9623  (cytosol_14)
   Genes: HLV39_RS13810

32025. MNXR134816_c14
   MNXM3 + MNXM727276 + MNXM4586 → MNXM11 + MNXM728294 + MNXM5745  (cytosol_14)
   Genes: HLV39_RS04510

32026. MNXR136206_c14
   MNXM66 + MNXM5745 → MNXM727276 + MNXM9604  (cytosol_14)
   Genes: HLV39_RS13810

32027. MNXR134817_c14
   MNXM3 + MNXM727276 + MNXM3272 → MNXM11 + MNXM728294 + MNXM5744  (cytosol_14)
   Genes: HLV39_RS04510

32028. MNXR136205_c14
   MNXM66 + MNXM5744 → MNXM727276 + MNXM9622  (cytosol_14)
   Genes: HLV39_RS13810

32029. MNXR134818_c14
   MNXM3 + MNXM727276 + MNXM3273 → MNXM11 + MNXM728294 + MNXM5746  (cytosol_14)
   Genes: HLV39_RS04510

32030. MNXR136207_c14
   MNXM66 + MNXM5746 → MNXM727276 + MNXM9621  (cytosol_14)
   Genes: HLV39_RS13810

32031. MNXR134819_c14
   MNXM3 + MNXM727276 + MNXM4587 → MNXM11 + MNXM728294 + MNXM5742  (cytosol_14)
   Genes: HLV39_RS04510

32032. MNXR136203_c14
   MNXM66 + MNXM5742 → MNXM727276 + MNXM9603  (cytosol_14)
   Genes: HLV39_RS13810

32033. MNXR134820_c14
   MNXM3 + MNXM727276 + MNXM734130 → MNXM11 + MNXM728294 + MNXM5741  (cytosol_14)
   Genes: HLV39_RS04510

32034. MNXR136202_c14
   MNXM66 + MNXM5741 → MNXM727276 + MNXM9620  (cytosol_14)
   Genes: HLV39_RS13810

32035. MNXR111674_c14
   MNXM727276 + MNXM738151 → MNXM1 + MNXM1104266 + MNXM1104459  (cytosol_14)
   Genes: HLV39_RS04230 or HLV39_RS05650 or HLV39_RS10110 or HLV39_RS09930 or HLV39_RS09985 or HLV39_RS10090 or HLV39_RS10300 or HLV39_RS11605 or HLV39_RS12770 or HLV39_RS12785 and HLV39_RS09560

32036. MNXR136032_c14
   MNXM3 + MNXM727276 + MNXM65318 → MNXM11 + MNXM728294 + MNXM90369  (cytosol_14)
   Genes: HLV39_RS04510

32037. MNXR150554_c14
   MNXM727276 + MNXM8 + MNXM1137655 → MNXM1 + MNXM1104266 + MNXM10 + MNXM75  (cytosol_14)
   Genes: HLV39_RS04175 and HLV39_RS06570

32038. MNXR136150_c14
   MNXM3 + MNXM727276 + MNXM8601 → MNXM1 + MNXM11 + MNXM728294 + MNXM18743  (cytosol_14)
   Genes: HLV39_RS04510

32039. MNXR136151_c14
   MNXM3 + MNXM727276 + MNXM8600 → MNXM1 + MNXM11 + MNXM728294 + MNXM16086  (cytosol_14)
   Genes: HLV39_RS04510

32040. MNXR136152_c14
   MNXM3 + MNXM727276 + MNXM8602 → MNXM1 + MNXM11 + MNXM728294 + MNXM18744  (cytosol_14)
   Genes: HLV39_RS04510

32041. MNXR136347_c14
   MNXM3 + MNXM727276 + MNXM3990 → MNXM11 + MNXM728294 + MNXM8749  (cytosol_14)
   Genes: HLV39_RS04510

32042. MNXR136348_c14
   MNXM3 + MNXM727276 + MNXM4586 → MNXM11 + MNXM728294 + MNXM8304  (cytosol_14)
   Genes: HLV39_RS04510

32043. MNXR136349_c14
   MNXM3 + MNXM727276 + MNXM3272 → MNXM11 + MNXM728294 + MNXM8751  (cytosol_14)
   Genes: HLV39_RS04510

32044. MNXR136350_c14
   MNXM3 + MNXM727276 + MNXM3273 → MNXM11 + MNXM728294 + MNXM8753  (cytosol_14)
   Genes: HLV39_RS04510

32045. MNXR136352_c14
   MNXM3 + MNXM727276 + MNXM734130 → MNXM11 + MNXM728294 + MNXM8755  (cytosol_14)
   Genes: HLV39_RS04510

32046. MNXR151376_c14
   MNXM727276 + MNXM728548 → MNXM1104283 + MNXM740696  (cytosol_14)
   Genes: HLV39_RS08610

32047. MNXR136034_c14
   MNXM3 + MNXM727276 + MNXM900 → MNXM11 + MNXM728294 + MNXM56353  (cytosol_14)
   Genes: HLV39_RS10060 and HLV39_RS10055 and HLV39_RS09880 and HLV39_RS06845 and HLV39_RS10190 and HLV39_RS04510 and HLV39_RS09830 and HLV39_RS12825 and HLV39_RS10170 and HLV39_RS02910

32048. MNXR135836_c14
   MNXM56353 → MNXM1 + MNXM1104633  (cytosol_14)
   Genes: HLV39_RS04235 or HLV39_RS09980 or HLV39_RS10095 or HLV39_RS11610

32049. MNXR136033_c14
   MNXM3 + MNXM727276 + MNXM65309 → MNXM11 + MNXM728294 + MNXM1105956  (cytosol_14)
   Genes: HLV39_RS10055 and HLV39_RS10060 and HLV39_RS09880 and HLV39_RS06845 and HLV39_RS10190 and HLV39_RS04510 and HLV39_RS09830 and HLV39_RS12825 and HLV39_RS10170 and HLV39_RS02910

32050. MNXR135910_c14
   MNXM1105956 → MNXM1104783  (cytosol_14)
   Genes: HLV39_RS04235 or HLV39_RS09980 or HLV39_RS10095 or HLV39_RS11610

32051. MNXR190956_c14_r
   H2O + MNXM1104783 → MNXM1103315  (cytosol_14)
   Genes: HLV39_RS04235 or HLV39_RS03725 or HLV39_RS14050

32052. MNXR190956_c14
   MNXM1103315 → H2O + MNXM1104783  (cytosol_14)
   Genes: HLV39_RS04235 or HLV39_RS03725 or HLV39_RS14050

32053. MNXR192512_c14
   MNXM727276 + MNXM735195 → MNXM1104266 + MNXM1108440  (cytosol_14)
   Genes: HLV39_RS10285

32054. MNXR188216_c14_r
   MNXM727276 + MNXM1104627 → 2 MNXM1 + H2O + MNXM1104266 + MNXM20  (cytosol_14)

32055. MNXR145554_c14_r
   MNXM727276 + MNXM731937 → MNXM740692 + MNXM1106093  (cytosol_14)
   Genes: HLV39_RS12635 or (HLV39_RS08600 and HLV39_RS08610)

32056. MNXR105195_c14_r
   MNXM727276 + MNXM147794 → MNXM1104266 + MNXM1106156  (cytosol_14)
   Genes: HLV39_RS04230 or HLV39_RS11605

32057. MNXR190920_c14_r
   MNXM727276 + MNXM9096 → MNXM1105985 + MNXM1277  (cytosol_14)
   Genes: HLV39_RS06565

32058. MNXR135216_c14
   MNXM1105985 + MNXM1277 → MNXM727276 + MNXM738205  (cytosol_14)
   Genes: HLV39_RS06565

32059. MNXR190204_c14_r
   MNXM727276 + MNXM730792 → MNXM1277 + MNXM1104535  (cytosol_14)
   Genes: HLV39_RS06565

32060. MNXR111474_c14_r
   MNXM727276 + MNXM731117 → MNXM1104266 + MNXM738499  (cytosol_14)
   Genes: HLV39_RS04230 or HLV39_RS05650 or HLV39_RS10110 or HLV39_RS09930 or HLV39_RS09985 or HLV39_RS10090 or HLV39_RS10300 or HLV39_RS11605 or HLV39_RS12770 or HLV39_RS12785 and HLV39_RS09560

32061. MNXR111478_c14_r
   MNXM727276 + MNXM731112 → MNXM1104266 + MNXM738494  (cytosol_14)
   Genes: HLV39_RS04230 or HLV39_RS05650 or HLV39_RS10110 or HLV39_RS09930 or HLV39_RS09985 or HLV39_RS10090 or HLV39_RS10300 or HLV39_RS11605 or HLV39_RS12770 or HLV39_RS12785 and HLV39_RS09560

32062. MNXR111482_c14_r
   MNXM727276 + MNXM731107 → MNXM1104266 + MNXM731086  (cytosol_14)
   Genes: HLV39_RS04230 or HLV39_RS05650 or HLV39_RS10110 or HLV39_RS09930 or HLV39_RS09985 or HLV39_RS10090 or HLV39_RS10300 or HLV39_RS11605 or HLV39_RS12770 or HLV39_RS12785 and HLV39_RS09560

32063. MNXR111520_c14_r
   MNXM727276 + MNXM91783 → MNXM1104266 + MNXM1104405  (cytosol_14)
   Genes: HLV39_RS04230 or HLV39_RS05650 or HLV39_RS10110 or HLV39_RS09930 or HLV39_RS09985 or HLV39_RS10090 or HLV39_RS10300 or HLV39_RS11605 or HLV39_RS12770 or HLV39_RS12785 and HLV39_RS09560

32064. MNXR111752_c14
   H2O + MNXM1104405 → 2 MNXM1 + MNXM727276 + MNXM7161  (cytosol_14)

32065. MNXR111536_c14_r
   MNXM727276 + MNXM739237 → MNXM1104266 + MNXM1106061  (cytosol_14)
   Genes: HLV39_RS04230 or HLV39_RS05650 or HLV39_RS10110 or HLV39_RS09930 or HLV39_RS09985 or HLV39_RS10090 or HLV39_RS10300 or HLV39_RS11605 or HLV39_RS12770 or HLV39_RS12785 and HLV39_RS09560

32066. MNXR188833_c14_r
   MNXM727276 + MNXM1104147 → MNXM1106156 + MNXM1103837  (cytosol_14)
   Genes: HLV39_RS04230 or HLV39_RS09985 or HLV39_RS10300 or HLV39_RS11605

32067. MNXR136210_c14
   MNXM5741 + MNXM9620 → MNXM1 + MNXM727276 + MNXM6580  (cytosol_14)
   Genes: HLV39_RS12615

32068. MNXR136234_c14
   H2O + MNXM6580 → MNXM1 + MNXM9 + MNXM7958  (cytosol_14)

32069. MNXR136211_c14
   MNXM5742 + MNXM9603 → MNXM1 + MNXM727276 + MNXM6573  (cytosol_14)
   Genes: HLV39_RS12615

32070. MNXR136235_c14
   H2O + MNXM6573 → MNXM1 + MNXM9 + MNXM7956  (cytosol_14)

32071. MNXR136215_c14
   MNXM5746 + MNXM9621 → MNXM1 + MNXM727276 + MNXM6581  (cytosol_14)
   Genes: HLV39_RS12615

32072. MNXR136239_c14
   H2O + MNXM6581 → MNXM1 + MNXM9 + MNXM7959  (cytosol_14)

32073. MNXR136213_c14
   MNXM5744 + MNXM9622 → MNXM1 + MNXM727276 + MNXM6582  (cytosol_14)
   Genes: HLV39_RS12615

32074. MNXR136237_c14
   H2O + MNXM6582 → MNXM1 + MNXM9 + MNXM7960  (cytosol_14)

32075. MNXR136214_c14
   MNXM5745 + MNXM9604 → MNXM1 + MNXM727276 + MNXM6574  (cytosol_14)
   Genes: HLV39_RS12615

32076. MNXR136238_c14
   H2O + MNXM6574 → MNXM1 + MNXM9 + MNXM7957  (cytosol_14)

32077. MNXR136212_c14
   MNXM5743 + MNXM9623 → MNXM1 + MNXM727276 + MNXM6583  (cytosol_14)
   Genes: HLV39_RS12615

32078. MNXR136236_c14
   H2O + MNXM6583 → MNXM1 + MNXM9 + MNXM7961  (cytosol_14)

32079. MNXR147580_c14
   MNXM729261 + MNXM729350 → MNXM1 + MNXM727276 + MNXM1107828  (cytosol_14)
   Genes: HLV39_RS12615

32080. MNXR147573_c14
   H2O + MNXM1107828 → MNXM1 + MNXM9 + MNXM738571  (cytosol_14)

32081. MNXR149196_c14
   MNXM738571 + MNXM93813 → MNXM732994 + MNXM62358  (cytosol_14)
   Genes: HLV39_RS01830 or HLV39_RS07530

32082. MNXR149196_c14_r
   MNXM732994 + MNXM62358 → MNXM738571 + MNXM93813  (cytosol_14)
   Genes: HLV39_RS01830 or HLV39_RS07530

32083. MNXR147752_c14
   H2O + MNXM738571 → MNXM1 + MNXM739620 + MNXM733610  (cytosol_14)
   Genes: HLV39_RS06965

32084. MNXR135825_c14
   MNXM66 + MNXM726235 → MNXM1103432 + MNXM740696  (cytosol_14)
   Genes: HLV39_RS13810

32085. MNXR135829_c14
   MNXM66 + MNXM162484 → MNXM740696 + MNXM734212  (cytosol_14)
   Genes: HLV39_RS13810

32086. MNXR188649_c14
   MNXM66 + MNXM4507 → MNXM1103302 + MNXM5266  (cytosol_14)
   Genes: HLV39_RS03995

32087. MNXR102560_c14
   H2O + MNXM5266 → MNXM9 + MNXM1771  (cytosol_14)
   Genes: HLV39_RS14215

32088. MNXR135933_c14
   H2O + MNXM5266 → MNXM1 + MNXM9 + MNXM162584  (cytosol_14)

32089. MNXR135938_c14
   MNXM66 + MNXM736330 → MNXM1103302 + MNXM5272  (cytosol_14)
   Genes: HLV39_RS03995

32090. MNXR102561_c14
   H2O + MNXM5272 → MNXM9 + MNXM737417  (cytosol_14)
   Genes: HLV39_RS14215

32091. MNXR135934_c14
   H2O + MNXM5272 → MNXM1 + MNXM9 + MNXM145672  (cytosol_14)

32092. MNXR135939_c14
   MNXM66 + MNXM736327 → MNXM1103302 + MNXM5271  (cytosol_14)
   Genes: HLV39_RS03995

32093. MNXR102562_c14
   H2O + MNXM5271 → MNXM9 + MNXM2029  (cytosol_14)
   Genes: HLV39_RS14215

32094. MNXR135935_c14
   H2O + MNXM5271 → MNXM1 + MNXM9 + MNXM145918  (cytosol_14)

32095. MNXR145989_c14
   MNXM66 + MNXM734067 → MNXM1103302 + MNXM734046  (cytosol_14)
   Genes: HLV39_RS03995

32096. MNXR145981_c14
   H2O + MNXM734046 → MNXM1 + MNXM9 + MNXM734043  (cytosol_14)

32097. MNXR145991_c14
   MNXM66 + MNXM736318 → MNXM1103302 + MNXM739996  (cytosol_14)
   Genes: HLV39_RS03995

32098. MNXR145983_c14
   H2O + MNXM739996 → MNXM1 + MNXM9 + MNXM739993  (cytosol_14)

32099. MNXR153182_c14
   2 MNXM1102072 + MNXM739993 → 2 MNXM1 + 2 MNXM1102167 + MNXM736954  (cytosol_14)
   Genes: HLV39_RS08975

32100. MNXR145993_c14
   MNXM66 + MNXM736454 → MNXM1103302 + MNXM739999  (cytosol_14)
   Genes: HLV39_RS03995

32101. MNXR145985_c14
   H2O + MNXM739999 → MNXM1 + MNXM9 + MNXM737494  (cytosol_14)

32102. MNXR135940_c14
   MNXM66 + MNXM736321 → MNXM1103302 + MNXM5269  (cytosol_14)
   Genes: HLV39_RS03995

32103. MNXR102567_c14
   H2O + MNXM5269 → MNXM731815 + MNXM9  (cytosol_14)
   Genes: HLV39_RS14215

32104. MNXR135936_c14
   H2O + MNXM5269 → MNXM1 + MNXM9 + MNXM162552  (cytosol_14)

32105. MNXR136255_c14
   MNXM66 + MNXM8379 → MNXM1103302 + MNXM11392  (cytosol_14)
   Genes: HLV39_RS03995

32106. MNXR136261_c14
   H2O + MNXM11392 → MNXM1 + MNXM9 + MNXM5129  (cytosol_14)

32107. MNXR136256_c14
   MNXM66 + MNXM8377 → MNXM1103302 + MNXM11358  (cytosol_14)
   Genes: HLV39_RS03995

32108. MNXR136262_c14
   H2O + MNXM11358 → MNXM1 + MNXM9 + MNXM5124  (cytosol_14)

32109. MNXR136257_c14
   MNXM66 + MNXM8382 → MNXM1103302 + MNXM11398  (cytosol_14)
   Genes: HLV39_RS03995

32110. MNXR136263_c14
   H2O + MNXM11398 → MNXM1 + MNXM9 + MNXM5132  (cytosol_14)

32111. MNXR136258_c14
   MNXM66 + MNXM8381 → MNXM1103302 + MNXM11396  (cytosol_14)
   Genes: HLV39_RS03995

32112. MNXR136264_c14
   H2O + MNXM11396 → MNXM1 + MNXM9 + MNXM5131  (cytosol_14)

32113. MNXR136259_c14
   MNXM66 + MNXM8378 → MNXM1103302 + MNXM11360  (cytosol_14)
   Genes: HLV39_RS03995

32114. MNXR136265_c14
   H2O + MNXM11360 → MNXM1 + MNXM9 + MNXM5125  (cytosol_14)

32115. MNXR136260_c14
   MNXM66 + MNXM8380 → MNXM1103302 + MNXM11394  (cytosol_14)
   Genes: HLV39_RS03995

32116. MNXR136266_c14
   H2O + MNXM11394 → MNXM1 + MNXM9 + MNXM5130  (cytosol_14)

32117. MNXR137661_c14
   MNXM66 + MNXM1755 → MNXM77 + MNXM1843  (cytosol_14)
   Genes: HLV39_RS08365

32118. MNXR144907_c14
   MNXM66 + MNXM723089 → MNXM77 + MNXM13204  (cytosol_14)
   Genes: HLV39_RS08365

32119. MNXR137892_c14
   MNXM66 + MNXM740100 → MNXM77 + MNXM376  (cytosol_14)
   Genes: HLV39_RS08365

32120. MNXR151273_c14
   MNXM66 + MNXM728548 → MNXM740696 + MNXM734522  (cytosol_14)
   Genes: HLV39_RS13810

32121. MNXR153057_c14
   MNXM3 + MNXM1104453 → MNXM1 + MNXM11 + MNXM728134  (cytosol_14)
   Genes: HLV39_RS07485

32122. MNXR146121_c14
   H2O + MNXM728134 → 2 MNXM1 + MNXM11 + MNXM729422  (cytosol_14)

32123. MNXR146119_c14
   H2O + MNXM729422 → MNXM1397  (cytosol_14)
   Genes: HLV39_RS00550

32124. MNXR103169_c14
   MNXM1397 → MNXM1408  (cytosol_14)
   Genes: HLV39_RS05575

32125. MNXR188249_c14
   MNXM37 + MNXM1408 → MNXM1 + MNXM741173 + MNXM1103365 + MNXM1422  (cytosol_14)
   Genes: HLV39_RS05580 or (HLV39_RS05570 and HLV39_RS05580)

32126. MNXR100813_c14
   MNXM1422 → H2O + MNXM1456  (cytosol_14)
   Genes: HLV39_RS05565

32127. MNXR103169_c14_r
   MNXM1408 → MNXM1397  (cytosol_14)
   Genes: HLV39_RS05575

32128. MNXR146119_c14_r
   MNXM1397 → H2O + MNXM729422  (cytosol_14)
   Genes: HLV39_RS00550

32129. MNXR106966_c14
   MNXM3 + MNXM742 → MNXM40333 + MNXM138  (cytosol_14)
   Genes: HLV39_RS10645

32130. MNXR100737_c14
   MNXM3 + MNXM353 → MNXM1 + MNXM40333 + MNXM1334  (cytosol_14)

32131. MNXR102639_c14
   MNXM732923 + MNXM1334 → MNXM9 + MNXM731932  (cytosol_14)
   Genes: HLV39_RS03115

32132. MNXR104316_c14
   H2O + MNXM731932 → MNXM729302 + MNXM23 + MNXM733066  (cytosol_14)
   Genes: HLV39_RS01865 or HLV39_RS03115 or HLV39_RS08745 or HLV39_RS13335

32133. MNXR112794_c14
   MNXM733066 + MNXM733156 → MNXM1103841 + MNXM1676  (cytosol_14)
   Genes: HLV39_RS03235 or HLV39_RS14385

32134. MNXR112794_c14_r
   MNXM1103841 + MNXM1676 → MNXM733066 + MNXM733156  (cytosol_14)
   Genes: HLV39_RS03235 or HLV39_RS14385

32135. MNXR188840_c14
   H2O + MNXM3 + MNXM1676 → MNXM1 + MNXM11 + MNXM9 + MNXM1104411  (cytosol_14)
   Genes: HLV39_RS06135

32136. MNXR147821_c14
   MNXM3 + MNXM529 + MNXM741612 → MNXM1 + MNXM9 + MNXM40333 + MNXM1446  (cytosol_14)
   Genes: HLV39_RS12985

32137. MNXR95885_c14
   MNXM3 + MNXM727034 → MNXM1 + MNXM40333 + MNXM373  (cytosol_14)
   Genes: HLV39_RS14840

32138. MNXR153525_c14
   MNXM3 + MNXM1101253 → MNXM1 + MNXM40333 + MNXM731750  (cytosol_14)
   Genes: HLV39_RS03395

32139. MNXR148381_c14
   MNXM3 + MNXM1106099 → MNXM40333 + MNXM1101891  (cytosol_14)
   Genes: HLV39_RS02965

32140. MNXR95866_c14
   MNXM3 + MNXM3059 → MNXM1 + MNXM40333 + MNXM730898  (cytosol_14)
   Genes: HLV39_RS14840

32141. MNXR104762_c14
   MNXM3 + MNXM727331 → MNXM1 + MNXM40333 + MNXM731760  (cytosol_14)
   Genes: HLV39_RS08085

32142. MNXR149175_c14
   MNXM3 + MNXM741369 → MNXM332 + MNXM735498  (cytosol_14)
   Genes: HLV39_RS10730

32143. MNXR149175_c14_r
   MNXM332 + MNXM735498 → MNXM3 + MNXM741369  (cytosol_14)
   Genes: HLV39_RS10730

32144. MNXR149178_c14
   4 H2O + 4 MNXM3 + 4 MNXM37 + MNXM735498 → 4 MNXM1 + 4 MNXM9 + 4 MNXM40333 + 4 MNXM741173 + MNXM877  (cytosol_14)
   Genes: HLV39_RS10725

32145. MNXR152870_c14
   MNXM3 + MNXM877 + MNXM1107676 → MNXM1 + MNXM9 + MNXM40333 + MNXM1103715  (cytosol_14)
   Genes: HLV39_RS10760

32146. MNXR189187_c14
   MNXM1103715 + MNXM1103553 → MNXM1 + MNXM1104880 + MNXM1103285  (cytosol_14)
   Genes: HLV39_RS10775

32147. MNXR190018_c14_r
   MNXM1103715 + MNXM332 → MNXM3 + MNXM729643  (cytosol_14)
   Genes: HLV39_RS10730

32148. MNXR190018_c14
   MNXM3 + MNXM729643 → MNXM1103715 + MNXM332  (cytosol_14)
   Genes: HLV39_RS10730

32149. MNXR111053_c14
   MNXM3 + MNXM60 + MNXM1105983 → MNXM1 + MNXM9 + MNXM40333 + MNXM728322  (cytosol_14)
   Genes: HLV39_RS09600

32150. MNXR95645_c14
   MNXM728322 → MNXM737371  (cytosol_14)
   Genes: HLV39_RS09595

32151. MNXR95645_c14_r
   MNXM737371 → MNXM728322  (cytosol_14)
   Genes: HLV39_RS09595

32152. MNXR134814_c14
   MNXM3 + MNXM60 + MNXM1105983 → MNXM1 + MNXM9 + MNXM40333 + MNXM737371  (cytosol_14)
   Genes: HLV39_RS09600

32153. MNXR146618_c14
   MNXM3 + MNXM76 + MNXM90668 → MNXM1 + MNXM11 + MNXM728294 + MNXM741216  (cytosol_14)
   Genes: HLV39_RS15645

32154. MNXR145063_c14
   MNXM3 + MNXM37 + MNXM71 → MNXM1 + MNXM11 + MNXM728294 + MNXM741207  (cytosol_14)
   Genes: HLV39_RS08470

32155. MNXR146001_c14
   MNXM3 + MNXM741664 + MNXM90753 → MNXM1 + MNXM11 + MNXM728294 + MNXM741197  (cytosol_14)
   Genes: HLV39_RS12530 and HLV39_RS12525

32156. MNXR146418_c14
   MNXM3 + MNXM737787 + MNXM91028 → 2 MNXM1 + MNXM11 + MNXM728294 + MNXM741353  (cytosol_14)
   Genes: HLV39_RS03135

32157. MNXR135312_c14
   MNXM3 + MNXM93335 → MNXM40333 + MNXM93334  (cytosol_14)
   Genes: HLV39_RS04745

32158. MNXR153113_c14
   MNXM3 + MNXM60 + MNXM96075 → MNXM1 + MNXM9 + MNXM40333 + MNXM738259  (cytosol_14)
   Genes: HLV39_RS00660 or HLV39_RS07030 or HLV39_RS07335 or HLV39_RS10070 or HLV39_RS12810

32159. MNXR153042_c14
   MNXM3 + MNXM1108206 + MNXM90752 → MNXM1 + MNXM11 + MNXM728294 + MNXM730168  (cytosol_14)
   Genes: HLV39_RS07980

32160. MNXR136176_c14
   H2O + MNXM3 + MNXM1104756 → MNXM1 + MNXM11 + MNXM9 + MNXM1104551  (cytosol_14)
   Genes: HLV39_RS10730

32161. MNXR148205_c14
   MNXM3 + MNXM60 + MNXM90987 → MNXM1 + MNXM9 + MNXM40333 + MNXM732402  (cytosol_14)
   Genes: HLV39_RS07030 or HLV39_RS12810 and HLV39_RS07045 or HLV39_RS12800

32162. MNXR95107_c14
   H2O + MNXM3 + MNXM37 + MNXM6955 → 3 MNXM1 + MNXM11 + MNXM728294 + MNXM741173 + MNXM5574  (cytosol_14)
   Genes: HLV39_RS08025

32163. MNXR148380_c14
   MNXM3 + MNXM736158 → MNXM40333 + MNXM1101891  (cytosol_14)
   Genes: HLV39_RS02965

32164. MNXR192639_c14
   MNXM3 + MNXM1105928 → MNXM11 + MNXM1105937  (cytosol_14)
   Genes: HLV39_RS14160

32165. MNXR106405_c14
   MNXM3 + MNXM56896 → MNXM40333 + MNXM92861  (cytosol_14)
   Genes: HLV39_RS04345

32166. MNXR135694_c14
   MNXM3 + MNXM146497 + MNXM83847 → MNXM1 + MNXM11 + MNXM728294 + MNXM146608  (cytosol_14)
   Genes: HLV39_RS02495

32167. MNXR152985_c14
   H2O + MNXM3 + MNXM90585 → MNXM40333 + MNXM1104008  (cytosol_14)
   Genes: HLV39_RS15635

32168. MNXR191957_c14
   MNXM3 + MNXM1107955 → MNXM11 + MNXM1107947  (cytosol_14)
   Genes: HLV39_RS14490 or HLV39_RS14490

32169. MNXR126347_c14
   MNXM3 + MNXM1104756 → MNXM332 + MNXM1104551  (cytosol_14)
   Genes: HLV39_RS04960 or HLV39_RS10730

32170. MNXR135696_c14
   MNXM3 + MNXM65309 + MNXM146496 → MNXM1 + MNXM11 + MNXM728294 + MNXM162770  (cytosol_14)
   Genes: HLV39_RS02495

32171. MNXR146403_c14
   H2O + MNXM3 + MNXM741486 → 2 MNXM1 + MNXM728294 + MNXM9 + MNXM1339  (cytosol_14)
   Genes: HLV39_RS03665

32172. MNXR184496_c14
   2 MNXM3 + MNXM728243 + 2 MNXM746334 → 3 MNXM1 + 2 MNXM1103715 + 2 MNXM332 + MNXM729102  (cytosol_14)
   Genes: HLV39_RS04960 or HLV39_RS10730

32173. MNXR145801_c14
   H2O + MNXM728062 → MNXM1 + MNXM9 + MNXM2174  (cytosol_14)

32174. MNXR155472_c14_r
   MNXM421 + MNXM331 → MNXM1 + H2O + MNXM1092497  (cytosol_14)

32175. MNXR145234_c14
   2 H2O + MNXM8 + MNXM848 → MNXM1 + MNXM10 + MNXM733010  (cytosol_14)
   Genes: HLV39_RS06690

32176. MNXR189856_c14
   MNXM8 + MNXM736685 → MNXM1 + MNXM10 + MNXM1105810  (cytosol_14)
   Genes: HLV39_RS09790

32177. MNXR146427_c14
   MNXM8 + MNXM739346 → MNXM1 + MNXM10 + MNXM740871  (cytosol_14)
   Genes: HLV39_RS03140 or HLV39_RS05785

32178. MNXR109851_c14
   MNXM90960 + MNXM740871 → 2 MNXM1 + MNXM47447  (cytosol_14)
   Genes: HLV39_RS04270

32179. MNXR106430_c14
   H2O + MNXM8 + MNXM310 → 2 MNXM1 + MNXM10 + MNXM23  (cytosol_14)
   Genes: HLV39_RS00420 or HLV39_RS00495 or HLV39_RS01365 or HLV39_RS05430 or HLV39_RS08530 or HLV39_RS12500 or HLV39_RS13475 or HLV39_RS13930 or HLV39_RS14040

32180. MNXR100782_c14
   MNXM8 + MNXM89661 → MNXM10 + MNXM13 + MNXM20  (cytosol_14)
   Genes: HLV39_RS03590

32181. MNXR106779_c14
   MNXM8 + MNXM725944 → MNXM10 + MNXM13 + MNXM159  (cytosol_14)
   Genes: HLV39_RS03055 or HLV39_RS13870

32182. MNXR147168_c14
   H2O + MNXM8 + MNXM735455 → 2 MNXM1 + MNXM10 + MNXM1107769  (cytosol_14)
   Genes: HLV39_RS07490

32183. MNXR101019_c14
   H2O + MNXM8 + MNXM909 → 2 MNXM1 + MNXM10 + MNXM731834  (cytosol_14)
   Genes: HLV39_RS00420 or HLV39_RS00495 or HLV39_RS01365 or HLV39_RS05430 or HLV39_RS06605 or HLV39_RS08530 or HLV39_RS12500 or HLV39_RS13475 or HLV39_RS13930 or HLV39_RS14040

32184. MNXR101281_c14_r
   MNXM731834 → MNXM731835  (cytosol_14)

32185. MNXR101275_c14
   MNXM509 + MNXM731835 → MNXM23 + MNXM223  (cytosol_14)
   Genes: HLV39_RS04045

32186. MNXR159510_c14
   MNXM12236 + MNXM731835 → MNXM23 + MNXM12233  (cytosol_14)
   Genes: HLV39_RS00460

32187. MNXR101281_c14
   MNXM731835 → MNXM731834  (cytosol_14)

32188. MNXR151464_c14
   H2O + MNXM8 + MNXM726701 → 2 MNXM1 + MNXM10 + MNXM730246  (cytosol_14)
   Genes: HLV39_RS00420 or HLV39_RS00495 or HLV39_RS01365 or HLV39_RS05430 or HLV39_RS06605 or HLV39_RS08530 or HLV39_RS12500 or HLV39_RS13475 or HLV39_RS13930

32189. MNXR151459_c14
   MNXM730246 → MNXM738769  (cytosol_14)
   Genes: HLV39_RS05460

32190. MNXR145020_c14
   2 H2O + MNXM8 + MNXM1105901 → 3 MNXM1 + MNXM10 + MNXM1107695  (cytosol_14)
   Genes: HLV39_RS00420 or HLV39_RS00495 or HLV39_RS01365 or HLV39_RS05430 or HLV39_RS06605 or HLV39_RS08530 or HLV39_RS12500 or HLV39_RS13475 or HLV39_RS13930 or HLV39_RS14040